One subsystem of The Consensus Genome-Scale Metabolic Model of Yeast (hongzhonglu/digital_cell_course), a genome-scale metabolic model of Saccharomyces cerevisiae S288C: 27 reactions and 22 genes.

- ATP + L-aspartate => 4-phospho-L-aspartate + ADP in the cytoplasm. aspartate kinase (EC 2.7.2.4), encoded by HOM3. PMID 9315655. KEGG R00480; MetaNetX MNXR96085.
- 4-phospho-L-aspartate + H+ + NADPH => L-aspartate 4-semialdehyde + NADP(+) + phosphate in the cytoplasm. aspartate-semialdehyde dehydrogenase (EC 1.2.1.11), encoded by HOM2. PMID 2570346. KEGG R02291; MetaNetX MNXR96039.
- H+ + L-aspartate 4-semialdehyde + NADH => L-homoserine + NAD in the cytoplasm. homoserine dehydrogenase (NADH) (EC 1.1.1.3), encoded by HOM6. PMID 8500624, 11341914. KEGG R01775; MetaNetX MNXR100734.
- ATP + L-homoserine => ADP + H+ + O-phospho-L-homoserine in the cytoplasm. homoserine kinase (EC 2.7.1.39), encoded by THR1. PMID 8973190. KEGG R01771; MetaNetX MNXR100737.
- H2O + O-phospho-L-homoserine => L-threonine + phosphate in the cytoplasm. threonine synthase (EC 4.2.3.1), encoded by THR4. PMID 8082795. KEGG R01466; MetaNetX MNXR104846.
- L-threonine => 2-oxobutanoate + ammonium in the cytoplasm. L-threonine deaminase (EC 4.3.1.17, 4.3.1.19), encoded by CHA1. PMID 1628804. KEGG R00996; MetaNetX MNXR104714.
- L-threonine => acetaldehyde + L-glycine in the cytoplasm. threonine aldolase (EC 4.1.2.48), encoded by GLY1. PMID 9151955. KEGG R00751; MetaNetX MNXR104833.
- L-serine + THF <=> 5,10-methylenetetrahydrofolate + H2O + L-glycine in the cytoplasm. glycine hydroxymethyltransferase (EC 2.1.2.1), encoded by SHM2. PMID 8852837. KEGG R00945; MetaNetX MNXR100142. alternative MetaNetX ID MNXR124474 (PR #220)
- H+ + L-aspartate 4-semialdehyde + NADPH => L-homoserine + NADP(+) in the cytoplasm. homoserine dehydrogenase (NADP) (EC 1.1.1.3), encoded by HOM6. PMID 8500624. KEGG R01775; MetaNetX MNXR100734.
- L-allothreonine + NADP(+) <=> H+ + L-2-amino-3-oxobutanoate + NADPH in the cytoplasm. L-allo-threonine dehydrogenase (EC 1.1.1.381), encoded by ORA1. PMID 12535615. KEGG R10851; MetaNetX MNXR96121.
- CoA + L-2-amino-3-oxobutanoate => acetyl-CoA + L-glycine in the cytoplasm. glycine C-acetyltransferase, no gene assigned. PMID 3086094. KEGG R00371; MetaNetX MNXR100313.
- H+ + L-2-amino-3-oxobutanoate => aminoacetone + CO2 in the cytoplasm. L-2-amino-3-oxobutanoate decarboxylation (spontaneous), no gene assigned. KEGG R03758; MetaNetX MNXR95851.
- aminoacetone + H2O + oxygen => ammonium + hydrogen peroxide + methylglyoxal in the cytoplasm. Aminoacetone:oxygen oxidoreductase(deaminating)(flavin-containing), no gene assigned. PMID 3086094. KEGG R02529; MetaNetX MNXR95149.
- L-serine + NADP(+) => H+ + L-alpha-formylglycine + NADPH in the cytoplasm. L-serine dehydrogenase (EC 1.1.1.381), encoded by ORA1. PMID 12535615. KEGG R06126; MetaNetX MNXR101242.
- L-serine + THF <=> 5,10-methylenetetrahydrofolate + H2O + L-glycine in the mitochondrion. glycine hydroxymethyltransferase (EC 2.1.2.1), encoded by SHM1. PMID 22672422, 8852837. KEGG R00945; MetaNetX MNXR100142. alternative MetaNetX ID MNXR124474 (PR #220)
- L-glycine + NAD + THF => 5,10-methylenetetrahydrofolate + ammonium + CO2 + NADH in the mitochondrion. glycine cleavage system (EC 1.4.4.2, 1.8.1.4, 2.1.2.10), encoded by GCV3 and GCV1 and LPD1 and GCV2.
- dihydrolipoamide + NAD => H+ + lipoamide + NADH in the mitochondrion. glycine-cleavage complex (lipoamide) (EC 1.2.4.2, 1.4.4.2, 1.8.1.4, 2.1.2.10, 2.3.1.61), encoded by (GCV3 and GCV1 and LPD1 and GCV2) or (KGD2 and LPD1 and KGD1). KEGG R01698; MetaNetX MNXR100066.
- L-allothreonine => acetaldehyde + L-glycine in the cytoplasm. L-allo-threonine aldolase (EC 4.1.2.48), encoded by GLY1. PMID 9151955. KEGG R06171; MetaNetX MNXR104834.
- L-threonine => 2-oxobutanoate + ammonium in the mitochondrion. L-threonine deaminase (EC 4.3.1.19), encoded by ILV1. PMID 3289762. KEGG R00996; MetaNetX MNXR104714.
- 3-phosphonato-D-glycerate(3-) + NAD => 3-phospho-hydroxypyruvate + H+ + NADH in the cytoplasm. phosphoglycerate dehydrogenase (EC 1.1.1.399, 1.1.1.95), encoded by SER3 or SER33. PMID 12525494. KEGG R01513; MetaNetX MNXR102527.
- 3-phospho-hydroxypyruvate + L-glutamate => 2-oxoglutarate + 3-phospho-serine in the cytoplasm. phosphoserine transaminase (EC 2.6.1.52), encoded by SER1. PMID 8017107. KEGG R04173; MetaNetX MNXR103225.
- NAD + 2-hydroxyglutarate <=> 2-oxoglutarate + H+ + NADH in the cytoplasm. phosphoglycerate dehydrogenase (EC 1.1.1.95), encoded by SER33 or SER3. KEGG R08198; MetaNetX MNXR111769. metabolites observed in metabolomics data (PR #156)
- 3-phospho-serine + H2O => L-serine + phosphate in the cytoplasm. phosphoserine phosphatase (L-serine) (EC 3.1.3.3), encoded by SER2. PMID 1326413. KEGG R00582; MetaNetX MNXR103260.
- L-homocysteine + L-serine => H2O + L-cystathionine in the cytoplasm. cystathionine beta-synthase (EC 4.2.1.22), encoded by CYS4. PMID 10766767. KEGG R01290; MetaNetX MNXR97019.
- L-serine => ammonium + pyruvate in the cytoplasm. L-serine deaminase (EC 4.3.1.17, 4.3.1.19), encoded by CHA1. PMID 2194168. KEGG R00220; MetaNetX MNXR104339.
- H2O + O-phospho-L-threonine => L-threonine + phosphate in the cytoplasm. acid phosphatase / phosphotransferase (EC 3.1.3.-), no gene assigned. MetaNetX MNXR103332. added after the Biolog update (PR #149); rhea:30579;O-phospho-L-threonine_P Source
- H2O + O-phosphonatooxy-D-serine(2-) <=> phosphate + D-Serine in the cytoplasm. D-O-Phosphoserine phosphohydrolase (EC 3.1.3.3), no gene assigned. KEGG R02853; MetaNetX MNXR103265. added after the Biolog update (PR #149); rhea:24873;O-phosphonatooxy-D-serine(2-)_P Source

Genes: HOM3, HOM2, CYS4, GCV3, GCV1, LPD1, GCV2, SHM2, SHM1, KGD2, KGD1, HOM6, THR1, GLY1, ORA1, CHA1, ILV1, SER3, SER33, SER2, SER1, THR4

Subsystem: Glycine, serine and threonine metabolism